SRR9274770.asm1 (Gibbons-Lab/2021_microbiome_course_data): Folate Metabolism
Organism: an organism or community that the file does not name
18 reactions and 21 genes.
The model file names no subsystems; reactions are grouped by the subsystem or pathway that their identifiers have in BiGG, VMH, KEGG or MetaCyc, so a group may be only a fragment of its pathway.

1. Alkaline phosphatase  Dihydroneopterin (AKP1), EC 3.1.3.1
   2-Amino-4-hydroxy-6-(erythro-1,2,3-trihydroxypropyl)dihydropteridine triphosphate + 3 H2O → Dihydroneopterin + 2 H+ + 3 Phosphate  (cytosol)
   Genes: k79_101_142 or k79_255_4 or k79_46_32

2. Folate reductase (FOLR2), EC 1.5.1.3
   Folate + NADPH + H+ → 7,8-Dihydrofolate + NADP+  (cytosol)
   Genes: k79_35_71

3. Formimidoyltransferase cyclodeaminase reversible (FTCD), EC 4.3.1.4
   5-Formiminotetrahydrofolate + 2 H+ → 5,10-Methenyltetrahydrofolate + Ammonium  (cytosol)
   Genes: k79_160_54 or k79_160_56

4. Methenyltetrahydrofolate cyclohydrolase (MTHFC), EC 1.5.1.15, 3.5.4.9
   H2O + 5,10-Methenyltetrahydrofolate ⇌ 10-Formyltetrahydrofolate + H+  (cytosol)
   Genes: k79_160_56 or k79_193_19 or k79_257_3

5. Formyltetrahydrofolate deformylase (FTHFD), EC 3.5.1.10
   10-Formyltetrahydrofolate + H2O → Formate + H+ + 5,6,7,8-Tetrahydrofolate  (cytosol)
   Genes: k79_260_10

6. Formate-tetrahydrofolate ligase (FTHFLi), EC 6.3.4.3
   ATP + Formate + 5,6,7,8-Tetrahydrofolate → 10-Formyltetrahydrofolate + ADP + Phosphate  (cytosol)
   Genes: k79_193_19 or k79_257_3

7. Glycine Cleavage System (GLYCL), EC 1.4.4.2, 1.8.1.4, 2.1.2.10
   Glycine + NAD+ + 5,6,7,8-Tetrahydrofolate → CO2 + 5,10-Methylenetetrahydrofolate + NADH + Ammonium  (cytosol)
   Genes: k79_165_21 or (k79_165_21 and k79_177_27 and k79_277_118 and k79_95_31)

8. Methylenetetrahydrofolate dehydrogenase (NADP) (MTHFD), EC 1.5.1.5
   5,10-Methylenetetrahydrofolate + NADP+ ⇌ 5,10-Methenyltetrahydrofolate + NADPH  (cytosol)
   Genes: k79_193_19 or k79_257_3

9. Methenyltetrahydrofolate cyclohydrolase (MTHFC_1), EC 1.5.1.15, 3.5.4.9
   H2O + 5,10-Methenyltetrahydrofolate → 10-Formyltetrahydrofolate + H+  (cytosol)
   Genes: k79_257_3

10. Tetrahydrofolate aminomethyltransferase (THFAT), EC 2.1.2.10
   H2O + 5,10-Methenyltetrahydrofolate → 5-Formyltetrahydrofolate + H+  (cytosol)
   Genes: k79_193_18

11. Aminomethyltransferase (FOMETRi), EC 2.1.2.10
   5-Formyltetrahydrofolate + H+ → H2O + 5,10-Methenyltetrahydrofolate  (cytosol)
   Genes: k79_277_118

12. 5 formethyltetrahydrofolate cyclo ligase (FTHFCL), EC 6.3.3.2
   5-Formyltetrahydrofolate + ATP → ADP + 5,10-Methenyltetrahydrofolate + Phosphate  (cytosol)
   Genes: k79_287_6

13. 5-Formyltetrahydrofolate (GLUFT), EC 2.1.2.5
   5-Formyltetrahydrofolate + L-Glutamate → N-Formyl-L-glutamate + 5,6,7,8-Tetrahydrofolate  (cytosol)
   Genes: k79_160_54

14. Methylenetetrahydrofolate dehydrogenase  NAD (MTHFD2i), EC 1.5.1.15
   5,10-Methylenetetrahydrofolate + NAD+ → 5,10-Methenyltetrahydrofolate + NADH  (cytosol)
   Genes: k79_257_3 or k79_274_61

15. 5,10-methylenetetrahydrofolate reductase (NADH) (MTHFR2), EC 1.5.1.20
   2 H+ + 5,10-Methylenetetrahydrofolate + NADH → 5-Methyltetrahydrofolate + NAD+  (cytosol)
   Genes: k79_93_4

16. 5 10 methylenetetrahydrofolatereductase  NADPH (MTHFR3), EC 1.5.1.20
   2 H+ + 5,10-Methylenetetrahydrofolate + NADPH → 5-Methyltetrahydrofolate + NADP+  (cytosol)
   Genes: k79_234_41 or k79_93_4

17. 2-amino-4-hydroxy-6-hydroxymethyldihydropteridine diphosphokinase (HPPK)
   2 Amino 4 hydroxy 6 hydroxymethyl 7 8 dihydropteridine + ATP → 2 Amino 4 hydroxy 6 hydroxymethyl 7 8 dihydropteridine diphosphate + AMP + H+  (cytosol)
   Genes: k79_46_14 or k79_95_13

18. Dihydropteroate synthase (FOLD3), EC 2.5.1.15
   2 Amino 4 hydroxy 6 hydroxymethyl 7 8 dihydropteridine diphosphate + 4-Aminobenzoate → Dihydropteroate + Diphosphate  (cytosol)
   Genes: k79_101_131

Genes: k79_101_142, k79_255_4, k79_46_32, k79_101_131, k79_35_71, k79_277_118, k79_160_54, k79_160_56, k79_287_6, k79_260_10, k79_193_19, k79_257_3, k79_165_21, k79_177_27, k79_95_31, k79_46_14, k79_95_13, k79_274_61, k79_93_4, k79_234_41, k79_193_18